Biosynthesis of nucleotide sugars - Peribacillus frigoritolerans
KEGG pathway pfri01250
Organism: Peribacillus frigoritolerans (Prokaryotes > Bacteria > Bacilli > Peribacillus)
Genes are placed on KEGG's reference pathway by orthology. The organism may not use every step.
Class: Pathway map

[UDP-MurNAc biosynthesis, Fru-6P => UDP-MurNAc (module M00995, complete in this genome)]
(1) D-Fructose 6-phosphate => D-Glucosamine 6-phosphate. L-Glutamine + D-Fructose 6-phosphate <=> L-Glutamate + D-Glucosamine 6-phosphate (R00768, EC 2.6.1.16). Catalysed by glutamine---fructose-6-phosphate transaminase (isomerizing): glmS (L8956_01020).
(2) D-Glucosamine 6-phosphate => alpha-D-Glucosamine 1-phosphate. alpha-D-Glucosamine 1-phosphate <=> D-Glucosamine 6-phosphate (R02060, EC 5.4.2.10). Catalysed by phosphoglucosamine mutase: glmM (L8956_01015).
(3) alpha-D-Glucosamine 1-phosphate => N-Acetyl-alpha-D-glucosamine 1-phosphate. Acetyl-CoA + alpha-D-Glucosamine 1-phosphate <=> CoA + N-Acetyl-alpha-D-glucosamine 1-phosphate (R05332, EC 2.3.1.157). Catalysed by bifunctional UDP-N-acetylglucosamine pyrophosphorylase / glucosamine-1-phosphate N-acetyltransferase: glmU (L8956_00285).
(4) N-Acetyl-alpha-D-glucosamine 1-phosphate => UDP-N-acetyl-alpha-D-glucosamine. UTP + N-Acetyl-alpha-D-glucosamine 1-phosphate <=> Diphosphate + UDP-N-acetyl-alpha-D-glucosamine (R00416, EC 2.7.7.23). Catalysed by bifunctional UDP-N-acetylglucosamine pyrophosphorylase / glucosamine-1-phosphate N-acetyltransferase: glmU.
(5) UDP-N-acetyl-alpha-D-glucosamine => UDP-N-acetyl-3-(1-carboxyvinyl)-D-glucosamine. Phosphoenolpyruvate + UDP-N-acetyl-alpha-D-glucosamine <=> UDP-N-acetyl-3-(1-carboxyvinyl)-D-glucosamine + Orthophosphate (R00660, EC 2.5.1.7). Catalysed by UDP-N-acetylglucosamine 1-carboxyvinyltransferase: murA (L8956_25530), L8956_25735.
(6) UDP-N-acetyl-3-(1-carboxyvinyl)-D-glucosamine => UDP-N-acetylmuramate. UDP-N-acetylmuramate + NAD+ <=> UDP-N-acetyl-3-(1-carboxyvinyl)-D-glucosamine + NADH + H+ (R03191, EC 1.3.1.98). Catalysed by UDP-N-acetylmuramate dehydrogenase: murB (L8956_07950). Alternatively: UDP-N-acetylmuramate + NADP+ <=> UDP-N-acetyl-3-(1-carboxyvinyl)-D-glucosamine + NADPH + H+ (R03192, EC 1.3.1.98). Catalysed by UDP-N-acetylmuramate dehydrogenase: murB.

[UDP-Glc biosynthesis, Glc => UDP-Glc (module M00549, complete in this genome)]
(1) alpha-D-Glucose => alpha-D-Glucose 6-phosphate. ATP + alpha-D-Glucose <=> ADP + alpha-D-Glucose 6-phosphate (R01786, EC 2.7.1.2). Catalysed by glucokinase: L8956_17060.
(2) alpha-D-Glucose 6-phosphate => D-Glucose 1-phosphate. D-Glucose 1-phosphate <=> alpha-D-Glucose 6-phosphate (R00959, EC 5.4.2.2). Catalysed by phosphoglucomutase: L8956_05060, L8956_13010.
(3) D-Glucose 1-phosphate => UDP-glucose. UTP + D-Glucose 1-phosphate <=> Diphosphate + UDP-glucose (R00289, EC 2.7.7.9). Catalysed by UTP--glucose-1-phosphate uridylyltransferase: galU (L8956_04860), galU (L8956_13050), galU (L8956_17860), galU (L8956_23040).

[UDP-GlcA/GalA biosynthesis, UDP-Glc => UDP-GlcA => UDP-GalA (module M00999, complete in this genome)]
(1) UDP-glucose => UDP-glucuronate. UDP-glucose + H2O + 2 NAD+ <=> UDP-glucuronate + 2 NADH + 2 H+ (R00286, EC 1.1.1.22). Catalysed by UDPglucose 6-dehydrogenase: L8956_13045, L8956_17795.
(2) UDP-glucuronate <=> UDP-D-galacturonate (R01385, EC 5.1.3.6). Catalysed by UDP-glucuronate 4-epimerase: L8956_13030, L8956_17790.

[UDP-ManNAcA biosynthesis, UDP-GlcNAc => UDP-ManNAcA (module M01014, complete in this genome)]
(1) UDP-N-acetyl-alpha-D-glucosamine <=> UDP-N-acetyl-D-mannosamine (R00420, EC 5.1.3.14). Catalysed by UDP-N-acetylglucosamine 2-epimerase (non-hydrolysing): wecB (L8956_13870), wecB (L8956_23530), wecB (L8956_25650).
(2) UDP-N-acetyl-D-mannosamine => UDP-N-acetyl-D-mannosaminouronate. UDP-N-acetyl-D-mannosamine + 2 NAD+ + H2O <=> UDP-N-acetyl-D-mannosaminouronate + 2 NADH + 2 H+ (R03317, EC 1.1.1.336). Catalysed by UDP-N-acetyl-D-mannosaminuronic acid dehydrogenase: L8956_23515.

[Further reactions]
* UDP-N-acetyl-alpha-D-glucosamine => UDP-2-acetamido-4-dehydro-2,6-dideoxyglucose. UDP-N-acetyl-alpha-D-glucosamine <=> UDP-2-acetamido-4-dehydro-2,6-dideoxyglucose + H2O (R10266, EC 4.2.1.135). Catalysed by UDP-N-acetylglucosamine 4,6-dehydratase: L8956_17865.
* dTDP-4-dehydro-beta-L-rhamnose => dTDP-L-rhamnose. dTDP-L-rhamnose + NADP+ <=> dTDP-4-dehydro-beta-L-rhamnose + NADPH + H+ (R02777, EC 1.1.1.133). Catalysed by dTDP-4-dehydrorhamnose reductase: L8956_13860.
* 1,6-Anhydro-N-acetyl-beta-muramate => N-Acetylmuramic acid 6-phosphate. ATP + 1,6-Anhydro-N-acetyl-beta-muramate + H2O <=> ADP + N-Acetylmuramic acid 6-phosphate (R12755, EC 2.7.1.170). Catalysed by anhydro-N-acetylmuramic acid kinase: L8956_15400.
* UDP-glucose <=> UDP-alpha-D-galactose (R00291, EC 5.1.3.2). Catalysed by UDP-glucose 4-epimerase: L8956_14510, galE (L8956_17785), galE (L8956_23030).
* D-Glucose 1-phosphate => ADP-glucose. ATP + D-Glucose 1-phosphate <=> Diphosphate + ADP-glucose (R00948, EC 2.7.7.27). Catalysed by glucose-1-phosphate adenylyltransferase: glgD (L8956_13165), L8956_13170.
* alpha-D-Glucose 6-phosphate <=> D-Fructose 6-phosphate (R13199, EC 5.3.1.9). Catalysed by glucose-6-phosphate isomerase: L8956_24210.
* D-Fructose => D-Fructose 6-phosphate. ATP + D-Fructose <=> ADP + D-Fructose 6-phosphate (R00760, EC 2.7.1.4). Catalysed by fructokinase: L8956_01945, L8956_22135, L8956_22520.

[Modules complete in this genome]
* UDP-Glc biosynthesis, Glc => UDP-Glc (M00549)
* UDP-GlcNAc biosynthesis, prokaryotes, Fru-6P => UDP-GlcNAc (M00909)
* UDP-MurNAc biosynthesis, Fru-6P => UDP-MurNAc (M00995)
* UDP-GlcA/GalA biosynthesis, UDP-Glc => UDP-GlcA => UDP-GalA (M00999)
* UDP-ManNAcA biosynthesis, UDP-GlcNAc => UDP-ManNAcA (M01014)
